AGORA2 Bacillus cereus m1293: Purine synthesis
Organism: Bacillus cereus m1293
11 reactions and 13 genes.

reaction | equation | compartment | EC | gene rule | PMID
adenylsuccinate lyase | N6-(1,2-Dicarboxyethyl)-AMP <-> AMP + Fumarate | cytosol | 4.3.2.2 | (BCERE0001_RS01665 or WP_000625677.1) or (BCERE0001_RS01665 or WP_000625677.1) | -
adenylosuccinate lyase | (S)-2-[5-Amino-1-(5-phospho-D-ribosyl)imidazole-4-carboxamido]succinate <-> 5-Amino-1-(5-Phospho-D-ribosyl)imidazole-4-carboxamide + Fumarate | cytosol | 4.3.2.2 | (WP_000625677.1 or BCERE0001_RS01665) or (BCERE0001_RS01665 or WP_000625677.1) | -
Phosphoribosylaminoimidazolecarboxamide Formyltransferase | 10-Formyltetrahydrofolate + 5-Amino-1-(5-Phospho-D-ribosyl)imidazole-4-carboxamide <-> 5-Formamido-1-(5-phospho-D-ribosyl)imidazole-4-carboxamide + 5,6,7,8-Tetrahydrofolate | cytosol | 2.1.2.3 | 526973.3.995_12.peg | -
IMP Cyclohydrolase | Water + IMP <-> 5-Formamido-1-(5-phospho-D-ribosyl)imidazole-4-carboxamide | cytosol | 2.1.2.3, 3.5.4.10 | 526973.3.995_12.peg | -
Glutamine Phosphoribosyldiphosphate Amidotransferase | L-glutamine + Water + 5-Phospho-alpha-D-ribose 1-diphosphate -> L-glutamate + Diphosphate + 5-Phospho-beta-D-ribosylamine | cytosol | 2.4.2.14 | 526973.3.998.peg | -
phosphoribosylglycinamide synthetase | ATP + Glycine + 5-Phospho-beta-D-ribosylamine -> ADP + N1-(5-Phospho-D-ribosyl)glycinamide + proton + hydrogenphosphate | cytosol | 6.3.4.13 | 526973.3.994.peg | -
phosphoribosylglycinamide formyltransferase, irreversible | 10-Formyltetrahydrofolate + N1-(5-Phospho-D-ribosyl)glycinamide -> N2-Formyl-N1-(5-phospho-D-ribosyl)glycinamide + proton + 5,6,7,8-Tetrahydrofolate | cytosol | 2.1.2.2 | 526973.3.996_3.peg | -
Phosphoribosylformylglycinamidine Synthase | ATP + N2-Formyl-N1-(5-phospho-D-ribosyl)glycinamide + L-glutamine + Water -> ADP + 2-(Formamido)-N1-(5-phospho-D-ribosyl)acetamidine + L-glutamate + proton + hydrogenphosphate | cytosol | 6.3.5.3 | 526973.3.1000_6.peg or 526973.3.1001_7.peg or 526973.3.999_5.peg | -
phosphoribosylaminoimidazole synthase | ATP + 2-(Formamido)-N1-(5-phospho-D-ribosyl)acetamidine -> ADP + 5-amino-1-(5-phospho-D-ribosyl)imidazole + 2 proton + hydrogenphosphate | cytosol | 6.3.3.1 | 526973.3.997_8.peg | -
Phosphoribosylaminoimidazole carboxylase | 5-amino-1-(5-phospho-D-ribosyl)imidazole + ATP + Bicarbonate -> 5-amino-1-(5-phospho-D-ribosyl)imidazole-4-carboxylate + ADP + proton + hydrogenphosphate | cytosol | 4.1.1.21 | 526973.3.1004_9.peg or 526973.3.1005_22.peg | -
phosphoribosylaminoimidazolesuccinocarboxamide synthase | 5-amino-1-(5-phospho-D-ribosyl)imidazole-4-carboxylate + L-aspartate + ATP -> (S)-2-[5-Amino-1-(5-phospho-D-ribosyl)imidazole-4-carboxamido]succinate + ADP + proton + hydrogenphosphate | cytosol | 6.3.2.6 | 526973.3.1002_10.peg | -

Genes: BCERE0001_RS01665, WP_000625677.1, 526973.3.995_12.peg, 526973.3.1004_9.peg, 526973.3.1005_22.peg, 526973.3.996_3.peg, 526973.3.998.peg, 526973.3.994.peg, 526973.3.997_8.peg, 526973.3.1002_10.peg, 526973.3.1000_6.peg, 526973.3.1001_7.peg, 526973.3.999_5.peg